Path2Models BMID000000140765: Galactose metabolism
Organism: Agrobacterium tumefaciens (strain C58 / ATCC 33970)
21 reactions and 15 genes.
The model assigns no subsystems; reactions are grouped by the KEGG pathway of their KEGG reaction, so a group may be only a fragment of its pathway. Arrows are two-way because the pipeline did not curate directions.

1. alpha-D-Glucose 1-phosphate 1,6-phosphomutase (MNXR34277_i), EC 5.4.2.10, 5.4.2.2, 5.4.2.5, 5.4.2.6, 5.4.2.8
   alpha-D-glucose 6-phosphate(2-) <=> alpha-D-glucose 1-phosphate(2-)  (intracellular)
   Genes: ATU_RS19035 [Atu4074]

2. UTP:alpha-D-glucose-1-phosphate uridylyltransferase (MNXR37123_i), EC 2.7.7.9
   H(+) + diphosphate(3-) + UDP-D-glucose(2-) <=> H(+) + UTP (3-) + alpha-D-glucose 1-phosphate(2-)  (intracellular)
   Genes: galU [Atu3778] or ATU_RS18920 [Atu4050]

3. ATP:alpha-D-glucose 6-phosphotransferase (MNXR14890_i), EC 2.7.1.1, 2.7.1.2
   H(+) + alpha-D-glucose 6-phosphate(2-) + ADP <=> ATP + alpha-D-glucose  (intracellular)
   Genes: ATU_RS00880 [Atu0184] or ATU_RS22715 [Atu4836]

4. alpha-D-Glucose 6-phosphate phosphohydrolase (MNXR14892_i), EC 3.1.3.9
   H2O + alpha-D-glucose 6-phosphate(2-) <=> phosphate + alpha-D-glucose  (intracellular)
   Genes: ATU_RS00880 [Atu0184] or ATU_RS22715 [Atu4836]

5. D-tagatose 1,6-bisphosphate D-glyceraldehyde-3-phosphate-lyase (glycerone-phosphate-forming) (MNXR5031_i), EC 4.1.2.40
   D-tagatose 1,6-bisphosphate <=> D-glyceraldehyde 3-phosphate + glycerone phosphate  (intracellular)
   Genes: ATU_RS14610 [Atu3167]

6. 2-dehydro-3-deoxy-D-galactonate-6-phosphate D-glyceraldehyde-3-phosphate-lyase (pyruvate-forming) (MNXR33277_i), EC 4.1.2.21
   pyruvate + D-glyceraldehyde 3-phosphate <=> 6-phosphonato-2-dehydro-3-deoxy-D-galactate(3-)  (intracellular)
   Genes: ATU_RS03465 [Atu0703]

7. ATP:2-dehydro-3-deoxy-galactonokinase (MNXR33792_i), EC 2.7.1.58
   H(+) + ADP + 6-phosphonato-2-dehydro-3-deoxy-D-galactate(3-) <=> 2-dehydro-3-deoxy-D-galactonate + ATP  (intracellular)
   Genes: ATU_RS03470 [Atu0704]

8. Raffinose galactohydrolase (MNXR32322_i), EC 3.2.1.22
   H2O + raffinose <=> sucrose + D-galactopyranose  (intracellular)
   Genes: melA [Atu4660] or melA [Atu4665]

9. R03634 (MNXR35877_i), EC 3.2.1.22
   raffinose + D-galactopyranose <=> stachyose + H2O  (intracellular)
   Genes: melA [Atu4660] or melA [Atu4665]

10. Stachyose fructohydrolase (MNXR59507_i), EC 3.2.1.26
   stachyose + H2O <=> beta-D-fructofuranose + manninotriose  (intracellular)
   Genes: ATU_RS04660 [Atu0944]

11. R05549 (MNXR59878_i), EC 3.2.1.22
   melibiose + D-galactopyranose <=> manninotriose + H2O  (intracellular)
   Genes: melA [Atu4660] or melA [Atu4665]

12. sucrose glucohydrolase (MNXR55928_i), EC 3.2.1.10, 3.2.1.20, 3.2.1.26, 3.2.1.48
   sucrose + H2O <=> beta-D-fructofuranose + D-glucopyranose  (intracellular)
   Genes: bglA [Atu0594] or bglA [Atu2295] or ATU_RS15175 [Atu3285]

13. Raffinose fructohydrolase (MNXR55876_i), EC 3.2.1.26
   H2O + raffinose <=> melibiose + beta-D-fructofuranose  (intracellular)
   Genes: ATU_RS04660 [Atu0944]

14. melibiose galactohydrolase (MNXR31035_i), EC 3.2.1.20, 3.2.1.22
   melibiose + H2O <=> D-glucopyranose + D-galactopyranose  (intracellular)
   Genes: melA [Atu4660] or melA [Atu4665]

15. Galactosylglycerol galactohydrolase (MNXR31560_i), EC 3.2.1.22
   H2O + 3-beta-D-galactosyl-sn-glycerol <=> alditol + D-galactopyranose  (intracellular)
   Genes: melA [Atu4660] or melA [Atu4665]

16. Epimelibiose galactohydrolase (MNXR31168_i), EC 3.2.1.22
   H2O + Epimelibiose <=> D-mannopyranose + D-galactopyranose  (intracellular)
   Genes: melA [Atu4660] or melA [Atu4665]

17. Melibiitol galactohydrolase (MNXR55703_i), EC 3.2.1.22
   H2O + 1-O-β-D-glucopyranosyl-D-mannitol <=> D-glucitol + D-galactopyranose  (intracellular)
   Genes: melA [Atu4660] or melA [Atu4665]

18. 3-O-alpha-D-Galactosyl-1D-myo-inositol galactohydrolase (MNXR31508_i), EC 3.2.1.22
   H2O + alpha-D-galactosyl-(1->3)-1D-myo-inositol <=> myo-inositol + D-galactopyranose  (intracellular)
   Genes: melA [Atu4660] or melA [Atu4665]

19. D-Galactose:NAD+ 1-oxidoreductase (MNXR35561_i), EC 1.1.1.48
   H(+) + NADH(2-) + D-galactono-1,4-lactone <=> NAD(+) + D-galactopyranose  (intracellular)
   Genes: ATU_RS05500 [Atu1113]

20. D-Galactose:NADP+ 1-oxidoreductase (MNXR35563_i), EC 1.1.1.120, 1.1.1.48
   H(+) + D-galactono-1,4-lactone + NADPH <=> NADP(+) + D-galactopyranose  (intracellular)
   Genes: ATU_RS05500 [Atu1113]

21. UDP-glucose 4-epimerase (MNXR55998_i), EC 5.1.3.2
   UDP-D-glucose(2-) <=> UDP-alpha-D-galactose  (intracellular)
   Genes: galE [Atu0530] or galE [Atu3315] or galE [Atu4166] or ATU_RS26095 [Atu5463]

Genes: ATU_RS19035, ATU_RS00880, ATU_RS22715, galU, ATU_RS18920, melA, ATU_RS14610, ATU_RS03465, ATU_RS04660, bglA, ATU_RS15175, galE, ATU_RS26095, ATU_RS03470, ATU_RS05500